Test_Vnatri (27410/group-assignment-2021-Group-69420-lycopene-production-in-S.cerevisiae): Valine, leucine, and isoleucine metabolism
Organism: an organism or community that the file does not name
20 reactions and 20 genes.
The model file names no subsystems; reactions are grouped by the subsystem or pathway that their identifiers have in BiGG, VMH, KEGG or MetaCyc, so a group may be only a fragment of its pathway.

1. 3-hydroxyisobutyryl-CoA hydrolase (3HBCOAHL), EC 3.1.2.4
   H2O + (S)-3-Hydroxyisobutyryl-CoA => CoA + H+ + 3-Hydroxy-2-methylpropanoate  (cytosol)

2. 3-hydroxyisobutyrate dehydrogenase (HIBDkt), EC 1.1.1.35
   NAD+ + 3-Hydroxy-2-methylpropanoate => H+ + NADH + (S)-Methylmalonate semialdehyde  (cytosol)
   Genes: WP_014233917.1 or WP_020333790.1

3. Acyl CoA dehydrogenase  isobutyryl CoA (ACOADH2), EC 1.3.99.2
   O2 + 2 Isobutyryl-CoA => 2 H2O + 2 2-Methylprop-2-enoyl-CoA  (cytosol)

4. Dihydroxy-acid dehydratase (2,3-dihydroxy-3-methylbutanoate) (DHAD1), EC 4.2.1.9
   (R)-2,3-Dihydroxy-3-methylbutanoate => 3-Methyl-2-oxobutanoate + H2O  (cytosol)
   Genes: WP_014234613.1 or WP_020333559.1

5. 2-isopropylmalate synthase (IPPS), EC 2.3.3.13
   3-Methyl-2-oxobutanoate + Acetyl-CoA + H2O => 3-Carboxy-3-hydroxy-4-methylpentanoate + CoA + H+  (cytosol)
   Genes: WP_014230726.1 or WP_020333887.1

6. 2-isopropylmalate hydratase (IPPMIb), EC 4.2.1.33
   2-Isopropylmaleate + H2O <=> 3-Carboxy-3-hydroxy-4-methylpentanoate  (cytosol)
   Genes: WP_014230723.1 and WP_014230724.1

7. Valine transaminase (VALTA), EC 2.6.1.6
   2-Oxoglutarate + L-Valine <=> 3-Methyl-2-oxobutanoate + L-Glutamate  (cytosol)
   Genes: WP_014234314.1

8. Valine-pyruvate aminotransferase (VPAMTr), EC 2.6.1.66
   3-Methyl-2-oxobutanoate + L-Alanine => Pyruvate + L-Valine  (cytosol)
   Genes: WP_020333580.1

9. 2-aceto-2-hydroxybutanoate synthase (ACHBS), EC 2.2.1.6
   2-Oxobutanoate + H+ + Pyruvate => (S)-2-Aceto-2-hydroxybutanoate + CO2  (cytosol)
   Genes: WP_020335198.1 or (WP_014230733.1 and WP_020335198.1) or (WP_014230733.1 and WP_020335849.1) or (WP_014233403.1 and WP_020333557.1)

10. Ketol-acid reductoisomerase (2-Acetolactate) (KARA2), EC 1.1.1.86
   (S)-2-Aceto-2-hydroxybutanoate + H+ + NADPH <=> (R)-2,3-Dihydroxy-3-methylpentanoate + NADP+  (cytosol)
   Genes: WP_020336240.1

11. Dihydroxy-acid dehydratase (2,3-dihydroxy-3-methylpentanoate) (DHAD2), EC 4.2.1.9
   (R)-2,3-Dihydroxy-3-methylpentanoate => (S)-3-Methyl-2-oxopentanoate + H2O  (cytosol)
   Genes: WP_014234613.1 or WP_020333559.1

12. Isoleucine transaminase (ILETA), EC 2.6.1.42
   2-Oxoglutarate + L-Isoleucine <=> (S)-3-Methyl-2-oxopentanoate + L-Glutamate  (cytosol)
   Genes: WP_014234314.1

13. Leucine transaminase (LEUTA), EC 2.6.1.67
   2-Oxoglutarate + L-Leucine <=> 4-Methyl-2-oxopentanoate + L-Glutamate  (cytosol)
   Genes: WP_014234314.1

14. Leucine transaminase (irreversible) (LEUTAi), EC 2.6.1.67
   4-Methyl-2-oxopentanoate + L-Glutamate => 2-Oxoglutarate + L-Leucine  (cytosol)
   Genes: WP_024372863.1

15. Acetolactate synthase (ACLS), EC 2.2.1.6
   H+ + 2 Pyruvate => (S)-2-Acetolactate + CO2  (cytosol)
   Genes: WP_020335198.1 or (WP_014230733.1 and WP_020335198.1) or (WP_014230733.1 and WP_020335849.1) or (WP_014233403.1 and WP_020333557.1)

16. Ketol-acid reductoisomerase (2,3-dihydroxy-3-methylbutanoate) (KARA1), EC 1.1.1.86
   (R)-2,3-Dihydroxy-3-methylbutanoate + NADP+ <=> (S)-2-Acetolactate + H+ + NADPH  (cytosol)
   Genes: WP_020336240.1

17. 3-isopropylmalate dehydrogenase (IPMD), EC 1.1.1.85
   3-Carboxy-2-hydroxy-4-methylpentanoate + NAD+ => 3-Carboxy-4-methyl-2-oxopentanoate + H+ + NADH  (cytosol)
   Genes: WP_020335844.1

18. 2-Oxo-4-methyl-3-carboxypentanoate decarboxylation (OMCDC), EC 1.1.1.85
   3-Carboxy-4-methyl-2-oxopentanoate + H+ => 4-Methyl-2-oxopentanoate + CO2  (cytosol)
   Genes: WP_020335844.1 (can also be spontaneous)

19. 3-isopropylmalate dehydratase (IPPMIa), EC 4.2.1.33
   3-Carboxy-2-hydroxy-4-methylpentanoate <=> 2-Isopropylmaleate + H2O  (cytosol)
   Genes: WP_014230723.1 and WP_014230724.1

20. L-threonine deaminase (THRD_L), EC 4.3.1.19
   L-Threonine => 2-Oxobutanoate + Ammonium  (cytosol)
   Genes: WP_014232352.1 or WP_020333560.1